Chlorocyclohexane and chlorobenzene degradation in Pseudomonas aeruginosa
Subsystem of Pseudomonas_aeruginosa_UCBPP-PA14_SEED_model (liaochen1988/Source_code_for_Pseudomonas_Metabolomics_Paper), a genome-scale metabolic model of Pseudomonas aeruginosa. It holds 6 reactions and 5 genes.
The model file names no subsystems; reactions are grouped by the subsystem or pathway that their identifiers have in BiGG, VMH, KEGG or MetaCyc, so a group may be only a fragment of its pathway.

- O2 + 3,4,6-Trichlorocatechol <-> 2 H+ + 2,3,5-Trichloro-cis,cis-muconate in the cytosol_0. catechol:oxygen 1,2-oxidoreductase (EC 1.13.11.1), encoded by fig|287.6656.peg.2686.
- cis-2-Chlorodienelactone <-> trans-2-Chlorodienelactone in the cytosol_0. cis 2 Chloro 4 carboxymethylenebut 2 en 1 4 olide cis trans isomerase (EC 5.2.1.10), encoded by fig|287.6656.peg.2721 or fig|287.6656.peg.3216.
- NADPH + O2 + H+ + 2,4-Dichlorophenol <-> H2O + NADP + 3,5-Dichlorocatechol in the cytosol_0. 2,4-dichlorophenol,NADPH:oxygen oxidoreductase(6-hydroxylating) (EC 1.14.13.20), encoded by fig|287.6656.peg.3721 or fig|287.6656.peg.3119.
- NADPH + O2 + H+ + p-Chlorophenol <-> H2O + NADP + 4-Chlorocatechol in the cytosol_0. 4 chlorophenol NADPH oxygen oxidoreductase 6 hydroxylating (EC 1.14.13.-, 1.14.13.20, 1.14.13.7), encoded by fig|287.6656.peg.3721 or fig|287.6656.peg.3119.
- O2 + 4-Chlorocatechol <-> 2 H+ + 3-Chloro-cis,cis-muconate in the cytosol_0. rxn02969 (EC 1.13.11.1), encoded by fig|287.6656.peg.2686.
- O2 + 3-Chlorocatechol <-> 2 H+ + 2-Chloro-cis,cis-muconate in the cytosol_0. catechol:oxygen 1,2-oxidoreductase (EC 1.13.11.1), encoded by fig|287.6656.peg.2686.